Phenylalanine metabolism - Halorubrum sp. BOL3-1
KEGG pathway halb00360
Organism: Halorubrum sp. BOL3-1 (Prokaryotes > Archaea > Methanobacteriota > Halorubrum)
Projected from a reference pathway through KEGG orthologs, so not all of it need apply to this organism.
Class: Metabolism > Amino acid metabolism

Reactions:
  (3S)-3-Hydroxyadipyl-CoA => 3-Oxoadipyl-CoA. (3S)-3-Hydroxyadipyl-CoA + NAD+ <=> 3-Oxoadipyl-CoA + NADH + H+ (R06941, EC 1.1.1.157). Catalysed by 3-hydroxybutyryl-CoA dehydrogenase: EKH57_12875.
  Phenylpyruvate <=> L-Phenylalanine. L-Phenylalanine + 2-Oxoglutarate <=> Phenylpyruvate + L-Glutamate (R00694, EC 2.6.1.1, 2.6.1.9). Catalysed by aspartate aminotransferase: EKH57_03000, EKH57_06960; histidinol-phosphate aminotransferase: EKH57_04440.
  2-Phenylacetamide => Phenylacetic acid. 2-Phenylacetamide + H2O <=> Phenylacetic acid + Ammonia (R02540, EC 3.5.1.4). Catalysed by amidase: EKH57_16990.
  L-Phenylalanine => 2-Phenylacetamide. L-Phenylalanine + Oxygen <=> 2-Phenylacetamide + CO2 (R00698, EC 1.11.1.21). Catalysed by catalase-peroxidase: katG (EKH57_10645).
